One subsystem of AGORA2 Rahnella aquatilis HX2, a genome-scale metabolic model of Rahnella aquatilis HX2, version 2.01: 44 reactions and 26 genes.

- 45 D-alanine + 45 ATP + Prenol-45n teichoic acid => 45 AMP + 45 Water + 45 Diphosphate + Prenol-45n teichoic acid-alanine substituted in the cytosol. D-alanine-polyphosphoribitol ligase, encoded by unknown genes and (Q7S_RS23650 or Q7S_RS23655) and unknown gene.
- Ethanolamine => Acetaldehyde + Ammonium in the cytosol. Ethanolamine ammonia-lyase (EC 4.3.1.7), encoded by Q7S_RS05395 or Q7S_RS05400.
- Acetyl-CoA + D-Glucosamine 1-phosphate => N-Acetyl-D-glucosamine 1-phosphate + Coenzyme A + proton in the cytosol. glucosamine-1-phosphate N-acetyltransferase (EC 2.3.1.157), encoded by Q7S_RS22385 and Q7S_RS22385.
- ATP + Ammonium + Undecaprenyl-diphospho-N-acetylmuramoyl-(N-acetylglucosamine)-L-alanyl-D-glutamyl-L-lysyl-D-alanyl-D-alanine => ADP + proton + hydrogenphosphate + Undecaprenyl-diphospho-N-acetylmuramoyl-(N-acetylglucosamine)-L-alanyl-D-glutaminyl-L-lysyl-D-alanyl-D-alanine in the cytosol. glutamine synthetase (uaaAgld) (EC 6.3.1.2), encoded by Q7S_RS22185.
- Glycerol 3-phosphate + fa6coa,Iso-C16:0 CoA Isohexadecanoyl-CoA <=> 1-hexadecanoyl-sn-glycerol 3-phosphate + Coenzyme A in the cytosol. Hexadecanoyl(palmitoyl)-glycerol-3-phosphate O-acyltransferase, encoded by Q7S_RS20635 or (Q7S_RS02820 and Q7S_RS14755).
- D-Glucosamine 1-phosphate <=> D-Glucosamine 6-phosphate in the cytosol. phosphoglucosamine mutase (EC 5.4.2.10), encoded by Q7S_RS02410.
- Prenol-45n teichoic acid + 45 UDPglucose <=> 45 proton + Prenol-45n teichoic acid-glucose substituted + 45 UDP in the cytosol. Polyglycerol-phosphate alpha-glucosyltransferase, encoded by Q7S_RS17795.
- Glycerol 3-phosphate + Stearoyl-CoA (n-C18:0CoA) => 1-octadecanoyl-sn-glycerol 3-phosphate + Coenzyme A in the cytosol. Stearoyl-glycerol-3-phosphate O-acyltransferase, encoded by Q7S_RS20635 or (Q7S_RS14755 and Q7S_RS02820).
- Glycerol 3-phosphate + Tetradecanoyl-CoA (n-C14:0CoA) <=> 1-tetradecanoyl-sn-glycerol 3-phosphate + Coenzyme A in the cytosol. Tetradecanoyl-CoA(myristoyl)-glycerol-3-phosphate O-acyltransferase, encoded by Q7S_RS20635 or (Q7S_RS02820 and Q7S_RS14755).
- Acetyl-CoA + dTDP-4-amino-4,6-dideoxy-D-galactose => Coenzyme A + dTDP-4-acetamido-4,6-dideoxy-D-galactose + proton in the cytosol. dTDP-4-amino-4,6-dideoxy-D-glucose acetyltransferase (EC 2.3.1.210), encoded by Q7S_RS21535.
- dTDP-4-dehydro-6-deoxy-alpha-D-glucose(2-) => dTDP-4-dehydro-6-deoxy-L-mannose(2-) in the cytosol. DTDP-4-Dehydrorhamnose 3, 5-Epimerase (EC 5.1.3.13), encoded by Q7S_RS08560.
- Myristoyllipoteichoic acid (n=24), linked, unsubstituted + 24 UDPglucose <=> 24 proton + Myristoyllipoteichoic acid (n=24), linked, glucose substituted + 24 UDP in the cytosol. Myristoyl-lipoteichoic acid synthesis n=24 linked glucose substituted, encoded by Q7S_RS17795.
- Palmitoyllipoteichoic acid (n=24), linked, unsubstituted + 24 UDPglucose <=> 24 proton + Palmitoyllipoteichoic acid (n=24), linked, glucose substituted + 24 UDP in the cytosol. Palmitoyl-lipoteichoic acid synthesis n=24 linked glucose substituted, encoded by Q7S_RS17795.
- Stearoyllipoteichoic acid (n=24), linked, unsubstituted + 24 UDPglucose <=> 24 proton + Stearoyllipoteichoic acid (n=24), linked, glucose substituted + 24 UDP in the cytosol. Stearoyl-lipoteichoic acsd synthesis n=24 linked glucose substituted, encoded by Q7S_RS17795.
- Anteisopentadecanoyllipoteichoic acid (n=24), linked, unsubstituted + 24 UDPglucose <=> Anteisopentadecanoyllipoteichoic acid (n=24), linked, glucose substituted + 24 proton + 24 UDP in the cytosol. Anteisopentadecanoyl-lipoteichoic acid synthesis n=24 linked glucose substituted, encoded by Q7S_RS17795.
- Anteisoheptadecanoyllipoteichoic acid (n=24), linked, unsubstituted + 24 UDPglucose <=> Anteisoheptadecanoyllipoteichoic acid (n=24), linked, glucose substituted + 24 proton + 24 UDP in the cytosol. Anteisoheptadecanoyl-lipoteichoic acid synthesis n=24 linked glucose substituted, encoded by Q7S_RS17795.
- Isotetradecanoyllipoteichoic acid (n=24), linked, unsubstituted + 24 UDPglucose <=> 24 proton + Isotetradecanoyllipoteichoic acid (n=24), linked, glucose substituted + 24 UDP in the cytosol. Isotetradecanoyl-lipoteichoic acid synthesis n=24 linked glucose substituted, encoded by Q7S_RS17795.
- Isopentadecanoyllipoteichoic acid (n=24), linked, unsubstituted + 24 UDPglucose <=> 24 proton + Isopentadecanoyllipoteichoic acid (n=24), linked, glucose substituted + 24 UDP in the cytosol. Isopentadecanoyl-lipoteichoic acid synthesis n=24 linked glucose substituted, encoded by Q7S_RS17795.
- Isohexadecanoyllipoteichoic acid (n=24), linked, unsubstituted + 24 UDPglucose <=> 24 proton + Isohexadecanoyllipoteichoic acid (n=24), linked, glucose substituted + 24 UDP in the cytosol. Isohexadecanoyl-lipoteichoic acid synthesis n=24 linked glucose substituted, encoded by Q7S_RS17795.
- Isoheptadecanoyllipoteichoic acid (n=24), linked, unsubstituted + 24 UDPglucose <=> 24 proton + Isoheptadecanoyllipoteichoic acid (n=24), linked, glucose substituted + 24 UDP in the cytosol. Isoheptadecanoyl-lipoteichoic acid synthesis n=24 linked glucose substituted, encoded by Q7S_RS17795.
- Myristoyllipoteichoic acid (n=24), linked, unsubstituted + 24 UDP-N-acetyl-alpha-D-glucosamine(2-) <=> 24 proton + Myristoyllipoteichoic acid (n=24), linked, N-acetyl-D-glucosamine + 24 UDP in the cytosol. myristoyl-lipoteichoic acid synthesis (n=24), linked, N-acetylglucosamine substituted (EC 2.7.8.-), encoded by Q7S_RS17835 or Q7S_RS21555.
- Palmitoyllipoteichoic acid (n=24), linked, unsubstituted + 24 UDP-N-acetyl-alpha-D-glucosamine(2-) <=> 24 proton + Palmitoyllipoteichoic acid (n=24), linked, N-acetyl-D-glucosamine + 24 UDP in the cytosol. palmitoyl-lipoteichoic acid synthesis (n=24), linked, N-acetylglucosamine substituted (EC 2.7.8.-), encoded by Q7S_RS17835 or Q7S_RS21555.
- Stearoyllipoteichoic acid (n=24), linked, unsubstituted + 24 UDP-N-acetyl-alpha-D-glucosamine(2-) <=> 24 proton + Stearoyllipoteichoic acid (n=24), linked, N-acetyl-D-glucosamine + 24 UDP in the cytosol. stearoyl-lipoteichoic acid synthesis (n=24), linked, N-acetylglucosamine substituted (EC 2.7.8.-), encoded by Q7S_RS17835 or Q7S_RS21555.
- Anteisopentadecanoyllipoteichoic acid (n=24), linked, unsubstituted + 24 UDP-N-acetyl-alpha-D-glucosamine(2-) <=> Anteisopentadecanoyllipoteichoic acid (n=24), linked, N-acetyl-D-glucosamine + 24 proton + 24 UDP in the cytosol. anteisopentadecanoyl-lipoteichoic acid synthesis (n=24), linked, N-acetylglucosamine substituted (EC 2.7.8.-), encoded by Q7S_RS21555 or Q7S_RS17835.
- Anteisoheptadecanoyllipoteichoic acid (n=24), linked, unsubstituted + 24 UDP-N-acetyl-alpha-D-glucosamine(2-) <=> Anteisoheptadecanoyllipoteichoic acid (n=24), linked, N-acetyl-D-glucosamine + 24 proton + 24 UDP in the cytosol. anteisoheptadecanoyl-lipoteichoic acid synthesis (n=24), linked, N-acetylglucosamine substituted (EC 2.7.8.-), encoded by Q7S_RS21555 or Q7S_RS17835.
- Isotetradecanoyllipoteichoic acid (n=24), linked, unsubstituted + 24 UDP-N-acetyl-alpha-D-glucosamine(2-) <=> 24 proton + Isotetradecanoyllipoteichoic acid (n=24), linked, N-acetyl-D-glucosamine + 24 UDP in the cytosol. isotetradecanoyl-lipoteichoic acid synthesis (n=24), linked, N-acetylglucosamine substituted (EC 2.7.8.-), encoded by Q7S_RS17835 or Q7S_RS21555.
- Isopentadecanoyllipoteichoic acid (n=24), linked, unsubstituted + 24 UDP-N-acetyl-alpha-D-glucosamine(2-) <=> 24 proton + Isopentadecanoyllipoteichoic acid (n=24), linked, N-acetyl-D-glucosamine + 24 UDP in the cytosol. isopentadecanoyl-lipoteichoic acid synthesis (n=24), linked, N-acetylglucosamine substituted (EC 2.7.8.-), encoded by Q7S_RS17835 or Q7S_RS21555.
- Isohexadecanoyllipoteichoic acid (n=24), linked, unsubstituted + 24 UDP-N-acetyl-alpha-D-glucosamine(2-) <=> 24 proton + Isohexadecanoyllipoteichoic acid (n=24), linked, N-acetyl-D-glucosamine + 24 UDP in the cytosol. isohexadecanoyl-lipoteichoic acid synthesis (n=24), linked, N-acetylglucosamine substituted (EC 2.7.8.-), encoded by Q7S_RS21555 or Q7S_RS17835.
- Isoheptadecanoyllipoteichoic acid (n=24), linked, unsubstituted + 24 UDP-N-acetyl-alpha-D-glucosamine(2-) <=> 24 proton + Isoheptadecanoyllipoteichoic acid (n=24), linked, N-acetyl-D-glucosamine + 24 UDP in the cytosol. isoheptadecanoyl-lipoteichoic acid synthesis (n=24), linked, N-acetylglucosamine substituted (EC 2.7.8.-), encoded by Q7S_RS21555 or Q7S_RS17835.
- proton + Nicotinamide adenine dinucleotide phosphate - reduced + UDP-N-acetyl-3-O-(1-carboxyvinyl)-D-glucosamine => Nicotinamide adenine dinucleotide phosphate + UDP-N-acetylmuramate in the cytosol. UDP-N-acetylenolpyruvoylglucosamine reductase (EC 1.1.1.158), encoded by Q7S_RS20915.
- L-alanine + ATP + UDP-N-acetylmuramate => ADP + proton + hydrogenphosphate + UDP-N-acetylmuramoyl-L-alanine in the cytosol. UDP-N-acetylmuramoyl-L-alanine synthetase (EC 6.3.2.8), encoded by Q7S_RS18820.
- ATP + D-Glutamate + UDP-N-acetylmuramoyl-L-alanine => ADP + proton + hydrogenphosphate + UDP-N-acetylmuramoyl-L-alanyl-D-glutamate in the cytosol. UDP-N-acetylmuramoyl-L-alanyl-D-glutamate synthetase (EC 6.3.2.9), encoded by Q7S_RS18835.
- meso-2,6-Diaminoheptanedioate + ATP + UDP-N-acetylmuramoyl-L-alanyl-D-glutamate => ADP + proton + hydrogenphosphate + UDP-N-acetylmuramoyl-L-alanyl-D-gamma-glutamyl-meso-2,6-diaminopimelate in the cytosol. UDP-N-acetylmuramoyl-L-alanyl-D-glutamyl-meso-2,6-diaminopimelate synthetase (EC 6.3.2.13), encoded by Q7S_RS18850.
- D-Alanyl-D-alanine + ATP + UDP-N-acetylmuramoyl-L-alanyl-D-gamma-glutamyl-meso-2,6-diaminopimelate => ADP + proton + hydrogenphosphate + UDP-N-acetylmuramoyl-L-alanyl-D-glutamyl-meso-2,6-diaminopimeloyl-D-alanyl-D-alanine in the cytosol. UDP-N-acetylmuramoyl-L-alanyl-D-glutamyl-meso-2,6-diaminopimeloyl-D-alanyl-D-alanine synthetase (EC 6.3.2.15), no gene assigned.
- Undecaprenyl phosphate + UDP-N-acetylmuramoyl-L-alanyl-D-glutamyl-meso-2,6-diaminopimeloyl-D-alanyl-D-alanine => Undecaprenyl-diphospho-N-acetylmuramoyl-L-alanyl-D-glutamyl-meso-2,6-diaminopimeloyl-D-alanyl-D-alanine + UMP in the cytosol. phospho-N-acetylmuramoyl-pentapeptide-transferase (meso-2,6-diaminopimelate) (EC 2.7.8.13), encoded by Q7S_RS18840.
- UDP-N-acetyl-alpha-D-glucosamine(2-) + Undecaprenyl-diphospho-N-acetylmuramoyl-L-alanyl-D-glutamyl-meso-2,6-diaminopimeloyl-D-alanyl-D-alanine => proton + Undecaprenyl-diphospho-N-acetylmuramoyl-(N-acetylglucosamine)-L-ala-D-glu-meso-2,6-diaminopimeloyl-D-ala-D-ala + UDP in the cytosol. UDP-N-acetylglucosamine-N-acetylmuramyl-(pentapeptide)pyrophosphoryl-undecaprenol N-acetylglucosamine transferase (EC 2.4.1.227), encoded by Q7S_RS18825.
- ATP + Ammonium + Undecaprenyl-diphospho-N-acetylmuramoyl-(N-acetylglucosamine)-L-ala-D-glu-meso-2,6-diaminopimeloyl-D-ala-D-ala => ADP + proton + hydrogenphosphate + Undecaprenyl-diphospho-N-acetylmuramoyl-(N-acetylglucosamine)-L-alanyl-D-glutaminyl-meso-2,6-diaminopimeloyl-D-alanyl-D-alanine in the cytosol. glutamine synthetase (uaagmda) (EC 6.3.1.2), encoded by Q7S_RS22185.
- Peptidoglycan polymer (n-1 subunits) + proton + Undecaprenyl-diphospho-N-acetylmuramoyl-(N-acetylglucosamine)-L-ala-D-glu-meso-2,6-diaminopimeloyl-D-ala-D-ala => Peptidoglycan polymer (n subunits) + Carbon dioxide + Undecaprenyl diphosphate in the cytosol. Peptidoglycan subunit synthesis, encoded by Q7S_RS18265 or Q7S_RS01215 or Q7S_RS01295.
- Water + Undecaprenyl diphosphate => proton + hydrogenphosphate + Undecaprenyl phosphate in the cytosol. undecaprenyl-diphosphatase (EC 3.6.1.27), encoded by Q7S_RS02830.
- UDP-N-acetyl-alpha-D-glucosamine(2-) + Undecaprenyl phosphate => UMP + Undecaprenyl diphospho N-acetyl-glucosamine in the cytosol. UDP-N-acetylglucosamine:undecaprenylphosphate N-acetylglucosamine -1-phosphate transferase (EC 2.7.8.33), encoded by Q7S_RS21555 or Q7S_RS17835.
- UDP-N-acetylmuramoyl-L-alanyl-gamma-D-glutamyl-L-lysyl-D-alanyl-D-alanine + Undecaprenyl phosphate => Undecaprenyl-diphospho-N-acetylmuramoyl-L-alanyl-gamma-D-glutamyl-L-lysyl-D-alanyl-D-alanine + UMP in the cytosol. phospho-N-acetylmuramoyl-pentapeptide-transferase (gamma-glutamate) (EC 2.7.8.13), encoded by Q7S_RS18840.
- Undecaprenyl-diphospho-N-acetylmuramoyl-L-alanyl-gamma-D-glutamyl-L-lysyl-D-alanyl-D-alanine + UDP-N-acetyl-alpha-D-glucosamine(2-) => proton + Undecaprenyl-diphospho-N-acetylmuramoyl-(N-acetylglucosamine)-L-alanyl-gamma-D-glutamyl-L-lysyl-D-alanyl-D-alanine + UDP in the cytosol. UDP-N-acetylglucosamine-N-acetylmuramyl-(pentapeptide)pyrophosphoryl-undecaprenol N-acetylglucosamine transferase (EC 2.4.1.227), encoded by Q7S_RS18825.
- ATP + Ammonium + Undecaprenyl-diphospho-N-acetylmuramoyl-(N-acetylglucosamine)-L-alanyl-gamma-D-glutamyl-L-lysyl-D-alanyl-D-alanine => ADP + proton + hydrogenphosphate + Undecaprenyl-diphospho-N-acetylmuramoyl-(N-acetylglucosamine)-L-alanyl-D-isoglutaminyl-L-lysyl-D-alanyl-D-alanine in the cytosol. glutamine synthetase (uaaGgla) (EC 6.3.1.2), encoded by Q7S_RS22185.
- Farnesyl diphosphate + 8 Isopentenyl diphosphate => 8 Diphosphate + Undecaprenyl diphosphate in the cytosol. Undecaprenyl diphosphate synthase (EC 2.5.1.31), encoded by Q7S_RS04125.

Subsystem: Cell wall biosynthesis